One subsystem of RehMBEL1391 (m-jahn/genome-scale-models), a genome-scale metabolic model of Cupriavidus necator H16: 14 reactions and 20 genes.

1. 3,4-Dihydroxy-2-butanone-4-phosphate synthase, EC 4.1.2.-
   D-Ribulose 5-phosphate → 3,4-dihydroxy-2-butanone 4-phosphate + H+ + Formate  (cytosol)
   Genes: H16_B1223 or H16_A2854 or H16_B0632

2. riboflavin synthase, EC 2.5.1.9
   3,4-dihydroxy-2-butanone 4-phosphate + 4-(1-D-Ribitylamino)-5-aminouracil → Phosphate + 2 H2O + 6,7-Dimethyl-8-(1-D-ribityl)lumazine + H+  (cytosol)
   Genes: H16_A2855

3. riboflavin synthase, EC 2.5.1.9
   H+ + 2 6,7-Dimethyl-8-(1-D-ribityl)lumazine → Riboflavin + 4-(1-D-Ribitylamino)-5-aminouracil  (cytosol)
   Genes: H16_A2849

4. flavin reductase (NAD), EC 1.5.1.30
   Nicotinamide adenine dinucleotide -reduced + Riboflavin + 2 H+ → Reduced riboflavin + Nicotinamide adenine dinucleotide  (cytosol)
   Genes: H16_B0671 or H16_A2352

5. flavin reductase, EC 1.5.1.30
   Riboflavin + Nicotinamide adenine dinucleotide phosphate -reduced + 2 H+ → Nicotinamide adenine dinucleotide phosphate + Reduced riboflavin  (cytosol)
   Genes: H16_B0671 or H16_A2352

6. riboflavin kinase, EC 2.7.1.26
   ATP + Riboflavin → ADP + H+ + FMN  (cytosol)
   Genes: H16_A3045

7. FMN adenylyltransferase, EC 2.7.7.2
   ATP + FMN → FAD + Diphosphate  (cytosol)
   Genes: H16_A3045

8. acid phosphatase, EC 3.1.3.2
   H2O + FMN → Phosphate + Riboflavin  (cytosol)
   Genes: H16_B1238 or H16_A0767

9. Nicotinate-nucleotide dimethylbenzimidazo le phosphoribosyltransferase, EC 2.4.2.21
   5,6-Dimethylbenzimidazole + Nicotinate → N1-(5-Phospho-alpha-D-ribosyl)-5,6-dimethylbenzimidazole + H+ + Nicotinate  (cytosol)
   Genes: H16_A2968

10. alpha-ribazole 5-phosphate phosphatase, EC 3.1.3.73
   N1-(5-Phospho-alpha-D-ribosyl)-5,6-dimethylbenzimidazole + H2O → N1-(alpha-D-ribosyl)-5,6-dimethylbenzimidazole + Phosphate  (cytosol)
   Genes: H16_A2434 or H16_A0520 or H16_B0594 or H16_B1063 or H16_A0786 or H16_A2577 or H16_B2398

11. GTP cyclohydrolase II, EC 3.5.4.25
   GTP + 3 H2O → Diphosphate + 2,5-Diamino-6-(5'-phosphoribosylamino)-4-pyrimidineone + Formate + 3 H+  (cytosol)
   Genes: H16_B1576

12. diaminohydroxyphos phoribosylaminopryrimidine deaminase (25drapp), EC 3.5.4.26
   H2O + H+ + 2,5-Diamino-6-(5'-phosphoribosylamino)-4-pyrimidineone → Ammonium + 5-Amino-6-(5'-phosphoribosylamino)uracil  (cytosol)
   Genes: H16_A2848

13. 5-amino-6-(5-phosphoribosylamino )uracil reductase, EC 1.1.1.193
   Nicotinamide adenine dinucleotide phosphate -reduced + 5-Amino-6-(5'-phosphoribosylamino)uracil + H+ → 5-Amino-6-(5'-phosphoribitylamino)uracil + Nicotinamide adenine dinucleotide phosphate  (cytosol)
   Genes: H16_A2848

14. pyrimidine phosphatase, EC 3.1.3.-
   H2O + 5-Amino-6-(5'-phosphoribitylamino)uracil → 4-(1-D-Ribitylamino)-5-aminouracil + Phosphate  (cytosol)
   Genes: H16_A2434 or H16_A0520 or H16_B0594 or H16_B1063 or H16_A0786 or H16_A2577 or H16_B2398

Genes: H16_B1223, H16_A2854, H16_B0632, H16_A3045, H16_B1238, H16_A0767, H16_B0671, H16_A2352, H16_A2848, H16_A2968, H16_A2434, H16_A0520, H16_B0594, H16_B1063, H16_A0786, H16_A2577, H16_B2398, H16_B1576, H16_A2855, H16_A2849

Subsystem: Rivoflavin metabolism